SRR9274874.asm1 (Gibbons-Lab/2021_microbiome_course_data): Pyruvate metabolism
Organism: an organism or community that the file does not name
17 reactions and 21 genes.
The model file names no subsystems; reactions are grouped by the subsystem or pathway that their identifiers have in BiGG, VMH, KEGG or MetaCyc, so a group may be only a fragment of its pathway.

- Acetate + ATP ⇌ Acetyl-adenylate + Diphosphate in the cytosol. AADb, encoded by k141_372_26.
- Acetyl-adenylate + CoA ⇌ Acetyl-CoA + AMP in the cytosol. AADa, encoded by k141_372_26.
- Acetaldehyde + CoA + NAD+ ⇌ Acetyl-CoA + H+ + NADH in the cytosol. Acetaldehyde dehydrogenase (acetylating) (EC 1.2.1.10), encoded by k141_372_13 or k141_485_57.
- Acetyl-CoA + Phosphate ⇌ Acetyl phosphate + CoA in the cytosol. Phosphotransacetylase (EC 2.3.1.8), encoded by k141_366_9 or k141_580_53.
- Acetate + ATP ⇌ Acetyl phosphate + ADP in the cytosol. Acetate kinase (EC 2.7.2.1, 2.7.2.15), encoded by k141_580_52 or k141_606_14.
- Acetate + Succinyl-CoA ⇌ Acetyl-CoA + Succinate in the cytosol. Succinyl-CoA:acetate CoA transferase (EC 2.8.3.18), encoded by k141_183_15.
- Hydroxy ethyl Thiamin diphosphate + Lipoamide ⇌ S-Acetyldihydrolipoamide + Thiamine diphosphate in the cytosol. 2-alpha-Hydroxyethylthiamine diphosphate lipoamide, encoded by k141_562_2.
- Acetate + ATP + CoA → Acetyl-CoA + AMP + Diphosphate in the cytosol. Acetyl-CoA synthetase (EC 6.2.1.1), encoded by k141_372_26.
- Acetol cytosol + H+ + NADPH → (S)-Propane-1,2-diol + NADP+ in the cytosol. Aldose reductase (acetol), no gene assigned.
- D-Lactate + NAD+ ⇌ H+ + NADH + Pyruvate in the cytosol. D-lactate dehydrogenase (EC 1.1.1.28), encoded by k141_347_22.
- CoA + Pyruvate → Acetyl-CoA + Formate in the cytosol. Pyruvate formate lyase (EC 2.3.1.54), encoded by k141_402_21 or k141_49_59 or (k141_49_58 and k141_49_59).
- CoA + Flavodoxin (oxidized) - obsolete + H+ + Pyruvate → Acetyl-CoA + CO2 + Flavodoxin (reduced) - obsolete in the cytosol. Pyruvate flavodoxin oxidoreductase (EC 1.2.7.-, 1.2.7.1), encoded by k141_588_4 or (k141_239_52 and k141_588_4).
- ATP [cytosol] + H2O [cytosol] + Sodium [cytosol] → ADP [cytosol] + H+ [cytosol] + Sodium [extracellular space] + Phosphate [cytosol]. Sodium transport out via ABC system (EC 3.6.3.15, 3.6.3.7), encoded by k141_200_22 or (k141_239_124 and k141_239_125).
- H+ + Oxaloacetate → CO2 + Pyruvate in the cytosol. Oxaloacetate decarboxylase (EC 1.1.1.38, 1.1.1.40, 4.1.1.3), encoded by k141_366_9 or k141_525_15.
- H+ [cytosol] + 2 Sodium [cytosol] + Oxaloacetate [cytosol] → CO2 [cytosol] + 2 Sodium [periplasm] + Pyruvate [cytosol]. Oxaloacetate decarboxylase sodium pump, encoded by k141_525_15.
- Acetaldehyde + H+ + NADH ⇌ Ethanol + NAD+ in the cytosol. Alcohol dehydrogenase  reverse rxn  acetaldehyde   ethanol (EC 1.1.1.1, 1.1.1.71), encoded by k141_372_13 or k141_436_37 or k141_49_51.
- Ethanol + NAD+ ⇌ Acetaldehyde + H+ + NADH in the cytosol. Alcohol dehydrogenase (ethanol) (EC 1.1.1.1, 1.1.1.71), encoded by k141_372_13 or k141_436_37 or k141_485_57 or k141_49_51.

Genes: k141_372_26, k141_372_13, k141_485_57, k141_580_52, k141_606_14, k141_562_2, k141_436_37, k141_49_51, k141_347_22, k141_200_22, k141_239_124, k141_239_125, k141_366_9, k141_525_15, k141_402_21, k141_49_59, k141_49_58, k141_588_4, k141_239_52, k141_580_53, k141_183_15